PWY1ZNC-1 in an organism or community that the file does not name
Subsystem of GCA_000012845.1 (dienerlab/2026_strain_course), a genome-scale metabolic model of an organism or community that the file does not name. It holds 4 reactions and 3 genes.

1. ATP:sulfate adenylyltransferase (rxn00379_c0), EC 2.7.7.4
   ATP + Sulfate ⇌ PPi + APS  (cytosol)
   Genes: CP000140_1_792 and CP000140_1_793
   KEGG R00529; MetaNetX MNXR104240

2. ATP:adenylylsulfate 3'-phosphotransferase (rxn00361_c0), EC 2.7.1.25
   ATP + APS → H+ + ADP + 3-phosphoadenylylsulfate  (cytosol)
   Genes: CP000140_1_791
   KEGG R00509; MetaNetX MNXR95159

3. ATP:selenate adenylyltransferase (rxn03373_c0), EC 2.7.7.4
   ATP + Selenate → H+ + PPi + Adenylylselenate  (cytosol)
   Genes: CP000140_1_792 and CP000140_1_793
   KEGG R04929; MetaNetX MNXR109227

4. ATP:adenylylsulfate 3'-phosphotransferase (rxn03372_c0), EC 2.7.1.25
   ATP + Adenylylselenate → H+ + ADP + 3'-Phosphoadenylylselenate  (cytosol)
   Genes: CP000140_1_791
   KEGG R04928; MetaNetX MNXR109226

Genes: CP000140_1_791, CP000140_1_792, CP000140_1_793